# Cardiolipin Biosynthesis CL(17:0cycw7/10:0(3-OH)/17:0cycw7/10:0(3-OH)) (SMP0669413)

Organism: Escherichia coli (strain SMS-3-5 / SECEC)
Category: Metabolite Pathway / Metabolic
Propagated by homology from SMP0641504

## Description
Phospholipids are membrane components in E. coli. The major phospholipids of E. coli are phosphatidylethanolamine, phosphatidylglycerol, and cardiolipin. All phospholipids contain sn-glycerol-3-phosphate esterified with fatty acids at the sn-1 and sn-2 positions. The reaction starts from a glycerone phosphate (dihydroxyacetone phosphate) produced in glycolysis. The glycerone phosphate is transformed into an sn-glycerol 3-phosphate (glycerol 3 phosphate) by NADPH-driven glycerol-3-phosphate dehydrogenase. sn-Glycerol 3-phosphate is transformed to a 1-acyl-sn-glycerol 3-phosphate (lysophosphatidic acid). This can be achieved by an sn-glycerol-3-phosphate acyltransferase that interacts either with a long-chain acyl-CoA or with an acyl-[acp]. The 1-acyl-sn-glycerol 3-phosphate is transformed into a 1,2-diacyl-sn-glycerol 3-phosphate (phosphatidic acid) through a 1-acylglycerol-3-phosphate O-acyltransferase. This compound is then converted into a CPD-diacylglycerol through a CTP phosphatidate cytididyltransferase. CPD-diacylglycerol can be transformed either into an L-1-phosphatidylserine or an L-1-phosphatidylglycerol-phosphate through a phosphatidylserine synthase or a phosphatidylglycerophosphate synthase, respectively. The L-1-phosphatidylserine transforms into L-1-phosphatidylethanolamine through a phosphatidylserine decarboxylase. On the other hand, L-1-phosphatidylglycerol-phosphate gets transformed into an L-1-phosphatidyl-glycerol through a phosphatidylglycerophosphatase. These 2 products combine to produce a cardiolipin and an ethanolamine. The L-1 phosphatidyl-glycerol can also interact with cardiolipin synthase resulting in a glycerol and a cardiolipin.

## References
PMID 18708504